Sulfur metabolism - Haemophilus influenzae F3047 (nontypeable)
KEGG pathway hil00920
Organism: Haemophilus influenzae F3047 (nontypeable) (Prokaryotes > Bacteria > other Gammaproteobacteria > Haemophilus)
Derived from the reference map by orthology, which does not show that the pathway is active here.
Class: Metabolism > Energy metabolism

Sulfur is an essential element for life and the metabolism of organic sulfur compounds plays an important role in the global sulfur cycle. Sulfur occurs in various oxidation states ranging from +6 in sulfate to -2 in sulfide (H2S). Sulfate reduction can occur in both an energy consuming assimilatory pathway and an energy producing dissimilatory pathway. The assimilatory pathway, which is found in a wide range of organisms, produces reduced sulfur compounds for the biosynthesis of S-containing amino acids and does not lead to direct excretion of sulfide. In the dissimilatory pathway, which is restricted to obligatory anaerobic bacterial and archaeal lineages, sulfate (or sulfur) is the terminal electron acceptor of the respiratory chain producing large quantities of inorganic sulfide. Both pathways start from the activation of sulfate by reaction with ATP to form adenylyl sulfate (APS). In the assimilatory pathway APS is converted to 3'-phosphoadenylyl sulfate (PAPS) and then reduced to sulfite, and sulfite is further reduced to sulfide by the assimilatory sulfite reductase. In the dissimilatory pathway APS is directly reduced to sulfite, and sulfite is further reduced to sulfide by the dissimilatory sulfite reductase. The capacity for oxidation of sulfur is quite widespread among bacteria and archaea, comprising phototrophs and chemolithoautotrophs. The SOX (sulfur-oxidation) system is a well-known sulfur oxidation pathway and is found in both photosynthetic and non-photosynthetic sulfur-oxidizing bacteria. Green sulfur bacteria and purple sulfur bacteria carry out anoxygenic photosynthesis with reduced sulfur compounds such as sulfide and elemental sulfur, as well as thiosulfate (in some species with the SOX system), as the electron donor for photoautotrophic growth. In some chemolithoautotrophic sulfur oxidizers (such as Thiobacillus denitrificans), it has been suggested that dissimilatory sulfur reduction enzymes operate in the reverse direction, forming a sulfur oxidation pathway from sulfite to APS and then to sulfate.

Cysteine biosynthesis, serine => cysteine (module M00021, complete in this genome)
Step 1: L-Serine => O-Acetyl-L-serine. L-Serine + Acetyl-CoA <=> O-Acetyl-L-serine + CoA (R00586, EC 2.3.1.30). Catalysed by serine O-acetyltransferase: HICON_06920.
Step 2: O-Acetyl-L-serine + Hydrogen sulfide => L-Cysteine. O-Acetyl-L-serine + Hydrogen sulfide <=> L-Cysteine + Acetate (R00897, EC 2.5.1.47). Catalysed by cysteine synthase: HICON_01860.

Further reactions
  3'-Phosphoadenylyl sulfate => Adenylyl sulfate. 3'-Phosphoadenylyl sulfate + H2O <=> Adenylyl sulfate + Orthophosphate (R00508, EC 3.1.3.7). Catalysed by 3'(2'), 5'-bisphosphate nucleotidase: HICON_08600.
  O-Succinyl-L-homoserine + Hydrogen sulfide => Succinate + L-Homocysteine. O-Succinyl-L-homoserine + Hydrogen sulfide <=> L-Homocysteine + Succinate (R01288, EC 2.5.1.48). Catalysed by cystathionine gamma-synthase: HICON_03590.
  Dimethyl sulfoxide => Dimethyl sulfide. Dimethyl sulfide + Menaquinone + H2O <=> Dimethyl sulfoxide + Menaquinol (R09501, EC 1.8.5.3). Catalysed by anaerobic dimethyl sulfoxide reductase subunit A: HICON_02630; anaerobic dimethyl sulfoxide reductase subunit B: HICON_02640; anaerobic dimethyl sulfoxide reductase subunit C: HICON_02650.
  Thiosulfate => Sulfite. Thiosulfate + Cyanide ion <=> Sulfite + Thiocyanate (R01931, EC 2.8.1.1). Catalysed by thiosulfate sulfurtransferase: HICON_08090.
  L-Homoserine => O-Succinyl-L-homoserine. Succinyl-CoA + L-Homoserine <=> CoA + O-Succinyl-L-homoserine (R01777, EC 2.3.1.46). Catalysed by homoserine O-acetyltransferase/O-succinyltransferase: HICON_14980.

Modules complete in this genome
  Cysteine biosynthesis, serine => cysteine (M00021)
